A KEGG organism pathway
Organism: Corynebacterium pseudotuberculosis 267 (Prokaryotes > Bacteria > Actinomycetota > Corynebacterium)
Derived from the reference map by orthology, which does not show that the pathway is active here.

[Reaction sequence 1]
(1) Oxaloacetate + Acetyl-CoA => Citrate. Citrate + CoA <=> Acetyl-CoA + H2O + Oxaloacetate (R00351, EC 2.3.3.1). Catalysed by citrate synthase: gltA (Cp267_0632).
(2) Citrate => Isocitrate. Citrate <=> cis-Aconitate + H2O (R01325, EC 4.2.1.3). Catalysed by aconitate hydratase A / 2-methylisocitrate dehydratase: acnA (Cp267_1127). Then: Isocitrate <=> cis-Aconitate + H2O (R01900, EC 4.2.1.3). Catalysed by aconitate hydratase A / 2-methylisocitrate dehydratase: acnA. Alternatively: Citrate <=> Isocitrate (R01324, EC 4.2.1.3). Catalysed by aconitate hydratase A / 2-methylisocitrate dehydratase: acnA.
(3) Isocitrate => 2-Oxoglutarate. Isocitrate + NADP+ <=> Oxalosuccinate + NADPH + H+ (R01899, EC 1.1.1.42). Catalysed by isocitrate dehydrogenase: icd (Cp267_0477). Then: Oxalosuccinate <=> 2-Oxoglutarate + CO2 (R00268, EC 1.1.1.42). Catalysed by isocitrate dehydrogenase: icd. Alternatively: Isocitrate + NADP+ <=> 2-Oxoglutarate + CO2 + NADPH + H+ (R00267, EC 1.1.1.42). Catalysed by isocitrate dehydrogenase: icd.

[Reaction sequence 2]
(1) L-Glutamate => N-Acetyl-L-glutamate. Acetyl-CoA + L-Glutamate <=> CoA + N-Acetyl-L-glutamate (R00259, EC 2.3.1.1). Catalysed by glutamate N-acetyltransferase / amino-acid N-acetyltransferase: argJ (Cp267_0991); N-acetylglutamate synthase: Cp267_1894.
(2) N-Acetyl-L-glutamate => N-Acetyl-L-glutamate 5-phosphate. ATP + N-Acetyl-L-glutamate <=> ADP + N-Acetyl-L-glutamate 5-phosphate (R02649, EC 2.7.2.8). Catalysed by acetylglutamate kinase: argB (Cp267_0992).
(3) N-Acetyl-L-glutamate 5-phosphate => N-Acetyl-L-glutamate 5-semialdehyde. N-Acetyl-L-glutamate 5-semialdehyde + Orthophosphate + NADP+ <=> N-Acetyl-L-glutamate 5-phosphate + NADPH + H+ (R03443, EC 1.2.1.38). Catalysed by N-acetyl-gamma-glutamyl-phosphate reductase: argC (Cp267_0990).
(4) N-Acetyl-L-glutamate 5-semialdehyde => N-Acetylornithine. N-Acetylornithine + 2-Oxoglutarate <=> N-Acetyl-L-glutamate 5-semialdehyde + L-Glutamate (R02283, EC 2.6.1.11). Catalysed by acetylornithine/N-succinyldiaminopimelate aminotransferase: argD (Cp267_0993).
(5) N-Acetylornithine => L-Ornithine. N-Acetylornithine + L-Glutamate <=> L-Ornithine + N-Acetyl-L-glutamate (R02282, EC 2.3.1.35). Catalysed by glutamate N-acetyltransferase / amino-acid N-acetyltransferase: argJ.

[Reaction sequence 3]
(1) 3-Methyl-2-oxobutanoic acid + Acetyl-CoA => alpha-Isopropylmalate. alpha-Isopropylmalate + CoA <=> Acetyl-CoA + 3-Methyl-2-oxobutanoic acid + H2O (R01213, EC 2.3.3.13). Catalysed by 2-isopropylmalate synthase: leuA (Cp267_0167).
(2) alpha-Isopropylmalate => (2R,3S)-3-Isopropylmalate. alpha-Isopropylmalate <=> 2-Isopropylmaleate + H2O (R03968, EC 4.2.1.33). Catalysed by 3-isopropylmalate/(R)-2-methylmalate dehydratase large subunit: leuC (Cp267_0948); 3-isopropylmalate/(R)-2-methylmalate dehydratase small subunit: leuD (Cp267_0949). Then: (2R,3S)-3-Isopropylmalate <=> 2-Isopropylmaleate + H2O (R04001, EC 4.2.1.33). Catalysed by 3-isopropylmalate/(R)-2-methylmalate dehydratase large subunit: leuC; 3-isopropylmalate/(R)-2-methylmalate dehydratase small subunit: leuD.
(3) (2R,3S)-3-Isopropylmalate => 4-Methyl-2-oxopentanoate. (2R,3S)-3-Isopropylmalate + NAD+ <=> (2S)-2-Isopropyl-3-oxosuccinate + NADH + H+ (R04426, EC 1.1.1.85). Catalysed by 3-isopropylmalate dehydrogenase: leuB (Cp267_0933). Then: 4-Methyl-2-oxopentanoate + CO2 <=> (2S)-2-Isopropyl-3-oxosuccinate (R01652). Non-enzymatic.

[Reaction sequence 4]
(1) Pyruvate => (S)-2-Acetolactate. (S)-2-Acetolactate + CO2 <=> 2 Pyruvate (R00226, EC 2.2.1.6). Catalysed by acetolactate synthase I/III small subunit: ilvH (Cp267_0927).
(2) (S)-2-Acetolactate <=> 3-Hydroxy-3-methyl-2-oxobutanoic acid (R05071, EC 1.1.1.86). Catalysed by ketol-acid reductoisomerase: ilvC (Cp267_0928).
(3) 3-Hydroxy-3-methyl-2-oxobutanoic acid => (R)-2,3-Dihydroxy-3-methylbutanoate. (R)-2,3-Dihydroxy-3-methylbutanoate + NADP+ <=> 3-Hydroxy-3-methyl-2-oxobutanoic acid + NADPH + H+ (R04440, EC 1.1.1.86). Catalysed by ketol-acid reductoisomerase: ilvC.
  Alternative to steps 2-3: (S)-2-Acetolactate => (R)-2,3-Dihydroxy-3-methylbutanoate. (R)-2,3-Dihydroxy-3-methylbutanoate + NADP+ <=> (S)-2-Acetolactate + NADPH + H+ (R04439, EC 1.1.1.86). Catalysed by ketol-acid reductoisomerase: ilvC.
(4) (R)-2,3-Dihydroxy-3-methylbutanoate => 3-Methyl-2-oxobutanoic acid. (R)-2,3-Dihydroxy-3-methylbutanoate <=> 3-Methyl-2-oxobutanoic acid + H2O (R04441, EC 4.2.1.9). Catalysed by dihydroxy-acid dehydratase: ilvD (Cp267_0922).
(5) 3-Methyl-2-oxobutanoic acid <=> L-Valine. L-Valine + 2-Oxoglutarate <=> 3-Methyl-2-oxobutanoic acid + L-Glutamate (R01214, EC 2.6.1.42). Catalysed by branched-chain amino acid aminotransferase: ilvE (Cp267_1492).
(6) New starting compound: 2-Oxobutanoate => (S)-2-Aceto-2-hydroxybutanoate. Pyruvate + 2-Oxobutanoate <=> (S)-2-Aceto-2-hydroxybutanoate + CO2 (R08648, EC 2.2.1.6). Catalysed by acetolactate synthase I/III small subunit: ilvH.
(7) (S)-2-Aceto-2-hydroxybutanoate <=> (R)-3-Hydroxy-3-methyl-2-oxopentanoate (R05069, EC 1.1.1.86). Catalysed by ketol-acid reductoisomerase: ilvC.
(8) (R)-3-Hydroxy-3-methyl-2-oxopentanoate => (R)-2,3-Dihydroxy-3-methylpentanoate. (R)-2,3-Dihydroxy-3-methylpentanoate + NADP+ <=> (R)-3-Hydroxy-3-methyl-2-oxopentanoate + NADPH + H+ (R05068, EC 1.1.1.86). Catalysed by ketol-acid reductoisomerase: ilvC.
(9) (R)-2,3-Dihydroxy-3-methylpentanoate => (S)-3-Methyl-2-oxopentanoic acid. (R)-2,3-Dihydroxy-3-methylpentanoate <=> (S)-3-Methyl-2-oxopentanoic acid + H2O (R05070, EC 4.2.1.9). Catalysed by dihydroxy-acid dehydratase: ilvD.
(10) (S)-3-Methyl-2-oxopentanoic acid <=> L-Isoleucine. L-Isoleucine + 2-Oxoglutarate <=> (S)-3-Methyl-2-oxopentanoic acid + L-Glutamate (R02199, EC 2.6.1.42). Catalysed by branched-chain amino acid aminotransferase: ilvE.

[Reaction sequence 5 (genes listed for only part of it)]
(1) Pyruvate => (R)-2-Methylmalate. Reaction R07399. No gene is listed for this step.
(2) (R)-2-Methylmalate => 2-Methylmaleate. (R)-2-Methylmalate <=> 2-Methylmaleate + H2O (R03896, EC 4.2.1.35). Catalysed by 3-isopropylmalate/(R)-2-methylmalate dehydratase large subunit: leuC; 3-isopropylmalate/(R)-2-methylmalate dehydratase small subunit: leuD.
(3) 2-Methylmaleate => D-erythro-3-Methylmalate. 2-Methylmaleate + H2O <=> D-erythro-3-Methylmalate (R03898, EC 4.2.1.35). Catalysed by 3-isopropylmalate/(R)-2-methylmalate dehydratase large subunit: leuC; 3-isopropylmalate/(R)-2-methylmalate dehydratase small subunit: leuD.
(4) D-erythro-3-Methylmalate => 2-Oxobutanoate. 2-Oxobutanoate + CO2 + NADH + H+ <=> D-erythro-3-Methylmalate + NAD+ (R00994, EC 1.1.1.85). Catalysed by 3-isopropylmalate dehydrogenase: leuB.

[Further reactions]
  L-Aspartate => 4-Phospho-L-aspartate. ATP + L-Aspartate <=> ADP + 4-Phospho-L-aspartate (R00480, EC 2.7.2.4). Catalysed by aspartate kinase: lysC (Cp267_0179).
  4-Phospho-L-aspartate => L-Aspartate 4-semialdehyde. L-Aspartate 4-semialdehyde + Orthophosphate + NADP+ <=> 4-Phospho-L-aspartate + NADPH + H+ (R02291, EC 1.2.1.11). Catalysed by aspartate-semialdehyde dehydrogenase: asd (Cp267_0182).
  2-Oxoglutarate <=> L-Glutamate. L-Alanine + 2-Oxoglutarate <=> Pyruvate + L-Glutamate (R00258, EC 2.6.1.2). Catalysed by alanine-synthesizing transaminase: aspC (Cp267_1998).
  2-Oxoglutarate => Succinyl-CoA. 2-Oxoglutarate + CoA + NAD+ <=> Succinyl-CoA + CO2 + NADH + H+ (R08549, EC 1.2.1.105). Catalysed by dihydrolipoyl dehydrogenase: lpd (Cp267_0254); multifunctional 2-oxoglutarate metabolism enzyme: odhA (Cp267_0832).
  2-Oxoadipate => Glutaryl-CoA. 2-Oxoadipate + CoA + NAD+ <=> Glutaryl-CoA + CO2 + NADH + H+ (R01933, EC 1.2.1.-). Catalysed by dihydrolipoyl dehydrogenase: lpd.
  Pyruvate => Acetyl-CoA. Pyruvate + CoA + NAD+ <=> Acetyl-CoA + CO2 + NADH + H+ (R00209, EC 1.2.1.104). Catalysed by pyruvate dehydrogenase E1 component: aceE (Cp267_1562); dihydrolipoyl dehydrogenase: lpd; pyruvate dehydrogenase E2 component (dihydrolipoyllysine-residue acetyltransferase): aceF (Cp267_1495).
  (S)-2-Acetolactate => (R)-Acetoin. (S)-2-Acetolactate <=> (R)-Acetoin + CO2 (R02948, EC 4.1.1.5). Catalysed by acetolactate decarboxylase: alsD (Cp267_0821).
  3-Methyl-2-oxobutanoic acid => 2-Methylpropanoyl-CoA. 3-Methyl-2-oxobutanoic acid + CoA + NAD+ <=> 2-Methylpropanoyl-CoA + CO2 + NADH + H+ (R01210, EC 1.2.1.25). Catalysed by dihydrolipoyl dehydrogenase: lpd.
  2-Oxobutanoate <=> (S)-2-Aminobutanoate. (S)-2-Aminobutanoate + 2-Oxoglutarate <=> 2-Oxobutanoate + L-Glutamate (R10991, EC 2.6.1.42). Catalysed by branched-chain amino acid aminotransferase: ilvE.
  (S)-3-Methyl-2-oxopentanoic acid => (S)-2-Methylbutanoyl-CoA. (S)-3-Methyl-2-oxopentanoic acid + CoA + NAD+ <=> (S)-2-Methylbutanoyl-CoA + CO2 + NADH + H+ (R03171, EC 1.2.1.25). Catalysed by dihydrolipoyl dehydrogenase: lpd.
  alpha-Isopropylmalate => (2R,3S)-3-Isopropylmalate. (2R,3S)-3-Isopropylmalate <=> alpha-Isopropylmalate (R10170, EC 4.2.1.33). Catalysed by 3-isopropylmalate/(R)-2-methylmalate dehydratase large subunit: leuC; 3-isopropylmalate/(R)-2-methylmalate dehydratase small subunit: leuD.
  (2R,3S)-3-Isopropylmalate => 4-Methyl-2-oxopentanoate. (2R,3S)-3-Isopropylmalate + NAD+ <=> 4-Methyl-2-oxopentanoate + CO2 + NADH + H+ (R10052, EC 1.1.1.85). Catalysed by 3-isopropylmalate dehydrogenase: leuB.
  4-Methyl-2-oxopentanoate <=> L-Leucine. L-Leucine + 2-Oxoglutarate <=> 4-Methyl-2-oxopentanoate + L-Glutamate (R01090, EC 2.6.1.42). Catalysed by branched-chain amino acid aminotransferase: ilvE.
  4-Methyl-2-oxopentanoate => 3-Methylbutanoyl-CoA. 4-Methyl-2-oxopentanoate + CoA + NAD+ <=> 3-Methylbutanoyl-CoA + CO2 + NADH + H+ (R01651, EC 1.2.1.25). Catalysed by dihydrolipoyl dehydrogenase: lpd.
  2-(2'-Methylthio)ethylmalic acid <=> 3-(2'-Methylthio)ethylmalic acid (R08620, EC 4.2.1.170). Catalysed by 3-isopropylmalate/(R)-2-methylmalate dehydratase large subunit: leuC.
  Links 2-Oxo-5-methylthiopentanoic acid and Homomethionine. 2-Oxo-5-methylthiopentanoic acid + L-Amino acid <=> Homomethionine + 2-Oxo acid (R08622, EC 2.6.1.-). Catalysed by branched-chain amino acid aminotransferase: ilvE.
  2-(3'-Methylthio)propylmalic acid <=> 3-(3'-Methylthio)propylmalic acid (R08624, EC 4.2.1.170). Catalysed by 3-isopropylmalate/(R)-2-methylmalate dehydratase large subunit: leuC.
  Links 2-Oxo-6-methylthiohexanoic acid and Dihomomethionine. 2-Oxo-6-methylthiohexanoic acid + L-Amino acid <=> Dihomomethionine + 2-Oxo acid (R08626, EC 2.6.1.-). Catalysed by branched-chain amino acid aminotransferase: ilvE.
  2-(4'-Methylthio)butylmalic acid <=> 3-(4'-Methylthio)butylmalic acid (R08628, EC 4.2.1.170). Catalysed by 3-isopropylmalate/(R)-2-methylmalate dehydratase large subunit: leuC.
  2-(5'-Methylthio)pentylmalic acid <=> 3-(5'-Methylthio)pentylmalic acid (R08634, EC 4.2.1.170). Catalysed by 3-isopropylmalate/(R)-2-methylmalate dehydratase large subunit: leuC.
  2-(6'-Methylthio)hexylmalic acid <=> 3-(6'-Methylthio)hexylmalic acid (R08641, EC 4.2.1.170). Catalysed by 3-isopropylmalate/(R)-2-methylmalate dehydratase large subunit: leuC.
  2-(7'-Methylthio)heptylmalic acid <=> 3-(7'-Methylthio)heptylmalic acid (R08645, EC 4.2.1.170). Catalysed by 3-isopropylmalate/(R)-2-methylmalate dehydratase large subunit: leuC.

The pathway described above: 2-Oxocarboxylic acid metabolism - Corynebacterium pseudotuberculosis 267
KEGG pathway cor01210
Class: Pathway map

[Modules complete in this genome]
  Ornithine biosynthesis, glutamate => ornithine (M00028)
  Citrate cycle, first carbon oxidation, oxaloacetate => 2-oxoglutarate (M00010)
  Citrate cycle, second carbon oxidation, 2-oxoglutarate => oxaloacetate (M00011)
  Leucine biosynthesis, 2-oxoisovalerate => 2-oxoisocaproate (M00432)
  Pyruvate oxidation, pyruvate => acetyl-CoA (M00307)
